SRR9206178.asm1 (Gibbons-Lab/2021_microbiome_course_data): Purine and Pyrimidine Biosynthesis
Organism: an organism or community that the file does not name
28 reactions and 32 genes.
The model file names no subsystems; reactions are grouped by the subsystem or pathway that their identifiers have in BiGG, VMH, KEGG or MetaCyc, so a group may be only a fragment of its pathway.

- L-Aspartate + GTP + IMP → N6-(1,2-Dicarboxyethyl)-AMP + GDP + 2 H+ + Phosphate in the cytosol. Adenylosuccinate synthase (EC 6.3.4.4), encoded by k141_33_70.
- N6-(1,2-Dicarboxyethyl)-AMP ⇌ AMP + Fumarate in the cytosol. Adenylsuccinate lyase (EC 4.3.2.2), encoded by k141_41_109.
- (S)-2-[5-Amino-1-(5-phospho-D-ribosyl)imidazole-4-carboxamido]succinate ⇌ 5-Amino-1-(5-Phospho-D-ribosyl)imidazole-4-carboxamide + Fumarate in the cytosol. Adenylosuccinate lyase (EC 4.3.2.2), encoded by k141_41_109.
- 10-Formyltetrahydrofolate + 5-Amino-1-(5-Phospho-D-ribosyl)imidazole-4-carboxamide ⇌ 5-Formamido-1-(5-phospho-D-ribosyl)imidazole-4-carboxamide + 5,6,7,8-Tetrahydrofolate in the cytosol. Phosphoribosylaminoimidazolecarboxamide formyltransferase (EC 2.1.2.3), encoded by k141_17_63 or k141_25_32.
- H2O + IMP ⇌ 5-Formamido-1-(5-phospho-D-ribosyl)imidazole-4-carboxamide in the cytosol. IMP cyclohydrolase (EC 2.1.2.3, 3.5.4.10), encoded by k141_17_63 or k141_25_32.
- 10-Formyltetrahydrofolate + N1-(5-Phospho-D-ribosyl)glycinamide ⇌ N2-Formyl-N1-(5-phospho-D-ribosyl)glycinamide + H+ + 5,6,7,8-Tetrahydrofolate in the cytosol. Phosphoribosylglycinamide formyltransferase (EC 2.1.2.2), encoded by k141_13_58 or k141_17_535 or k141_9_25.
- ATP + N2-Formyl-N1-(5-phospho-D-ribosyl)glycinamide + L-Glutamine + H2O → ADP + 2-(Formamido)-N1-(5-phospho-D-ribosyl)acetamidine + L-Glutamate + 2 H+ + Phosphate in the cytosol. Phosphoribosylformylglycinamidine synthase (EC 6.3.5.3), encoded by k141_30_391.
- ATP + 2-(Formamido)-N1-(5-phospho-D-ribosyl)acetamidine → ADP + 5-amino-1-(5-phospho-D-ribosyl)imidazole + H+ + Phosphate in the cytosol. Phosphoribosylaminoimidazole synthase (EC 6.3.3.1), encoded by k141_9_25.
- 5-amino-1-(5-phospho-D-ribosyl)imidazole + ATP + Bicarbonate → 5-phosphoribosyl-5-carboxyaminoimidazole + ADP + H+ + Phosphate in the cytosol. Phosphoribosylaminoimidazole carboxylase (EC 6.3.4.18), encoded by k141_17_535 or k141_6_30.
- 5-amino-1-(5-phospho-D-ribosyl)imidazole-4-carboxylate ⇌ 5-phosphoribosyl-5-carboxyaminoimidazole in the cytosol. Phosphoribosylaminoimidazole carboxylase (mutase rxn) (EC 5.4.99.18), encoded by k141_6_30.
- (S)-Dihydroorotate + Fumarate → Orotate + Succinate in the cytosol. Fumarate dependent DHORD (EC 1.3.98.1), encoded by k141_17_292 or k141_17_544 or k141_30_70.
- Orotidine 5'-phosphate + Diphosphate ⇌ Orotate + 5-Phospho-alpha-D-ribose 1-diphosphate in the cytosol. Orotate phosphoribosyltransferase (EC 2.4.2.10), encoded by k141_13_323.
- L-Glutamine + H2O + 5-Phospho-alpha-D-ribose 1-diphosphate → L-Glutamate + Diphosphate + 5-Phospho-beta-D-ribosylamine in the cytosol. Glutamine phosphoribosyldiphosphate amidotransferase (EC 2.4.2.14), encoded by k141_17_95 or k141_29_165.
- ATP + Glycine + 5-Phospho-beta-D-ribosylamine ⇌ ADP + N1-(5-Phospho-D-ribosyl)glycinamide + H+ + Phosphate in the cytosol. Phosphoribosylglycinamide synthase (EC 6.3.4.13), encoded by k141_9_25.
- ATP + Formate + N1-(5-Phospho-D-ribosyl)glycinamide → ADP + N2-Formyl-N1-(5-phospho-D-ribosyl)glycinamide + H+ + Phosphate in the cytosol. GAR transformylase-T (EC 2.1.2.-), encoded by k141_13_58 or k141_17_535.
- L-Aspartate + Carbamoyl phosphate → N-Carbamoyl-L-aspartate + H+ + Phosphate in the cytosol. Aspartate carbamoyltransferase (EC 2.1.3.2), encoded by k141_17_498 or k141_17_97 or (k141_17_498 and k141_17_499) or (k141_17_498 and k141_30_203).
- (S)-Dihydroorotate + H2O ⇌ N-Carbamoyl-L-aspartate + H+ in the cytosol. Dihydroorotase (EC 3.5.2.3), encoded by k141_17_97 or k141_30_1 or k141_30_203.
- ATP + L-Glutamine + H2O + UTP → ADP + CTP + L-Glutamate + 2 H+ + Phosphate in the cytosol. CTP synthase (glutamine) (EC 6.3.4.2), encoded by k141_17_131.
- (S)-Dihydroorotate + Ubiquinone-8 → Orotate + Ubiquinol-8 in the cytosol. Dihydoorotic acid dehydrogenase (quinone8), encoded by k141_17_293 or k141_17_544 or (k141_17_292 and k141_17_293).
- (S)-Dihydroorotate + Menaquinone 8 → Menaquinol 8 + Orotate in the cytosol. Dihydroorotic acid (menaquinone-8), encoded by k141_17_544 or (k141_17_292 and k141_17_293).
- (S)-Dihydroorotate + O2 → Hydrogen peroxide + Orotate in the cytosol. Dihydoorotic acid dehydrogenase  irreversible (EC 1.3.99.11), encoded by k141_17_292 or (k141_17_292 and k141_17_293).
- H2O + IMP + Nicotinamide adenine dinucleotide → H+ + Nicotinamide adenine dinucleotide - reduced + Xanthosine 5'-phosphate in the cytosol. IMP dehydrogenase (EC 1.1.1.205), encoded by k141_41_57 or k141_58_94.
- ATP + Ammonium + Xanthosine 5'-phosphate → AMP + GMP + 2 H+ + Diphosphate in the cytosol. GMP synthase (EC 6.3.5.2), encoded by k141_30_132 or k141_42_135.
- DATP + GMP ⇌ DADP + GDP in the cytosol. Guanylate kinase  GMPdATP (EC 2.7.4.8), encoded by k141_58_244.
- ATP + L-Glutamine + H2O + Xanthosine 5'-phosphate → AMP + L-Glutamate + GMP + 2 H+ + Diphosphate in the cytosol. GMP synthase (EC 6.3.5.2), encoded by k141_30_132 or k141_42_135.
- H+ + Orotidine 5'-phosphate → CO2 + UMP in the cytosol. Orotidine-5'-phosphate decarboxylase (EC 4.1.1.23), encoded by k141_32_224.
- 5-amino-1-(5-phospho-D-ribosyl)imidazole-4-carboxylate + L-Aspartate + ATP → (S)-2-[5-Amino-1-(5-phospho-D-ribosyl)imidazole-4-carboxamido]succinate + ADP + H+ + Phosphate in the cytosol. Phosphoribosylaminoimidazolesuccinocarboxamide synthase (EC 6.3.2.6), encoded by k141_32_232.
- Alpha-D-Ribose 5-phosphate + Uracil ⇌ H2O + Pseudouridine 5 phosphate in the cytosol. YUMP synthetase, encoded by k141_4_22 or (k141_13_303 and k141_41_110).

Genes: k141_41_109, k141_33_70, k141_17_63, k141_25_32, k141_17_535, k141_6_30, k141_17_498, k141_17_97, k141_17_499, k141_30_203, k141_17_131, k141_17_293, k141_17_544, k141_17_292, k141_30_70, k141_30_1, k141_13_58, k141_9_25, k141_58_244, k141_17_95, k141_29_165, k141_30_132, k141_42_135, k141_41_57, k141_58_94, k141_32_224, k141_13_323, k141_32_232, k141_30_391, k141_4_22, k141_13_303, k141_41_110